One subsystem of JB_bin_2_pep (JianfengLiu1/Biohydrogen_GEMs_iMeta), a genome-scale metabolic model of an organism or community that the file does not name: 22 reactions.
The model file names no subsystems; reactions are grouped by the subsystem or pathway that their identifiers have in BiGG, VMH, KEGG or MetaCyc, so a group may be only a fragment of its pathway.

1. LalaDgluMdapDala (pentapeptide) transport via diffusion (extracellular to periplasm)
   L-alanine-D-glutamate-meso-2,6-diaminoheptanedioate-D-alanine [extracellular space] <-> L-alanine-D-glutamate-meso-2,6-diaminoheptanedioate-D-alanine [periplasm]

2. CO2 transport via diffusion (extracellular to periplasm)
   CO2 [extracellular space] <-> CO2 [periplasm]
   Genes: none (spontaneous)

3. D-Alanine transport via diffusion (extracellular to periplasm)
   D-Alanine [extracellular space] <-> D-Alanine [periplasm]

4. Decanoate transport via diffusion (extracellular to periplasm)
   Decanoate (n-C10:0) [extracellular space] <-> Decanoate (n-C10:0) [periplasm]

5. Glycerol-3-phosphate transport via diffusion (extracellular to periplasm)
   Glycerol 3-phosphate [extracellular space] <-> Glycerol 3-phosphate [periplasm]

6. Glutathione transport via diffusion (extracellular to periplasm)
   Reduced glutathione [extracellular space] <-> Reduced glutathione [periplasm]

7. Hydrogen peroxide transport via diffusion (external)
   Hydrogen peroxide [extracellular space] <-> Hydrogen peroxide [periplasm]
   Genes: none (spontaneous)

8. H2O transport via diffusion (extracellular to periplasm)
   H2O [extracellular space] <-> H2O [periplasm]
   Genes: none (spontaneous)

9. Hexanoate transport via diffusion (extracellular to periplasm)
   Hexanoate (n-C6:0) [extracellular space] <-> Hexanoate (n-C6:0) [periplasm]

10. Melibiose transport via diffusion (extracellular to periplasm)
   Melibiose [extracellular space] <-> Melibiose [periplasm]

11. Methanol transport via diffusion (extracellular to periplasm)
   Methanol [extracellular space] <-> Methanol [periplasm]
   Genes: none (spontaneous)

12. Magnesium (Mg+2) transport via diffusion (extracellular to periplasm)
   Magnesium [extracellular space] <-> Magnesium [periplasm]

13. Ammonia transport via diffusion (extracellular to periplasm)
   Ammonium [extracellular space] <-> Ammonium [periplasm]
   Genes: none (spontaneous)

14. Oxygen transport via diffusion (extracellular to periplasm)
   O2 [extracellular space] <-> O2 [periplasm]
   Genes: none (spontaneous)

15. Octanoate transport via diffusion (extracellular to periplasm)
   Octanoate (n-C8:0) [extracellular space] <-> Octanoate (n-C8:0) [periplasm]

16. Propionate transport via diffusion
   Propionate (n-C3:0) [extracellular space] <-> Propionate (n-C3:0) [periplasm]

17. L-proline transport via diffusion (extracellular to periplasm)
   L-Proline [extracellular space] <-> L-Proline [periplasm]

18. Putrescine transport via diffusion (extracellular to periplasm)
   Putrescine [extracellular space] <-> Putrescine [periplasm]

19. Ribose transport via diffusion (extracellular to periplasm)
   D-Ribose [extracellular space] <-> D-Ribose [periplasm]

20. Sulfite transport via diffusion (extracellular to periplasm)
   Sulfite [extracellular space] <-> Sulfite [periplasm]

21. L-threonine transport via diffusion (extracellular to periplasm)
   L-Threonine [extracellular space] <-> L-Threonine [periplasm]

22. L-valine transport via diffusion (extracellular to periplasm)
   L-Valine [extracellular space] <-> L-Valine [periplasm]

Subsystem: Transport, Outer Membrane Porin